One subsystem of SRR9275266.asm1 (Gibbons-Lab/2021_microbiome_course_data), a genome-scale metabolic model of an organism or community that the file does not name: 4 reactions and 2 genes.
The model file names no subsystems; reactions are grouped by the subsystem or pathway that their identifiers have in BiGG, VMH, KEGG or MetaCyc, so a group may be only a fragment of its pathway.

1. Dehydroglycine Hydratase
   Dehydroglycine + H2O + H+ → Glyoxylate + Ammonium  (cytosol)
   Genes: none (spontaneous)

2. Glycolate dehydrogenase (NAD), EC 1.1.1.26, 1.1.1.29, 1.1.1.79
   Glyoxylate + H+ + NADH → Glycolate + NAD+  (cytosol)
   Genes: k79_284_7

3. Glycolate dehydrogenase (NADP), EC 1.1.1.79
   Glyoxylate + H+ + NADPH → Glycolate + NADP+  (cytosol)
   Genes: k79_284_7

4. Glycerate kinase, EC 2.7.1.31
   ATP + (R)-Glycerate → 3-Phospho-D-glycerate + ADP + H+  (cytosol)
   Genes: k79_283_14

Genes: k79_283_14, k79_284_7

Subsystem: Glyoxylate Metabolism